SRR9222274.asm1 (Gibbons-Lab/2021_microbiome_course_data): Glycerophospholipid metabolism
Organism: an organism or community that the file does not name
95 reactions and 18 genes.
The model file names no subsystems; reactions are grouped by the subsystem or pathway that their identifiers have in BiGG, VMH, KEGG or MetaCyc, so a group may be only a fragment of its pathway.

reaction | equation | compartment | EC | gene rule | PMID
2-acyl-glycerophospho-ethanolamine acyltransferase (n-C14:0) | 2-Acyl-sn-glycero-3-phosphoethanolamine (n-C14:0) + ATP + Tetradecanoate (n-C14:0) -> AMP + Phosphatidylethanolamine (ditetradecanoyl, n-C14:0) + Diphosphate | cytosol | - | k141_23_21 or k141_83_49 | -
2-acyl-glycerophospho-ethanolamine acyltransferase (n-C16:0) | 2-Acyl-sn-glycero-3-phosphoethanolamine (n-C16:0) + ATP + Hexadecanoate (n-C16:0) -> AMP + Phosphatidylethanolamine (dihexadecanoyl, n-C16:0) + Diphosphate | cytosol | 2.3.1.40 | k141_23_21 or k141_83_49 | -
2-acyl-glycerophospho-ethanolamine acyltransferase (n-C16:1) | 2-Acyl-sn-glycero-3-phosphoethanolamine (n-C16:1) + ATP + Hexadecenoate (n-C16:1) -> AMP + Phosphatidylethanolamine (dihexadec-9enoyl, n-C16:1) + Diphosphate | cytosol | - | k141_23_21 or k141_83_49 | -
2-acyl-glycerophospho-ethanolamine acyltransferase (n-C18:0) | 2-Acyl-sn-glycero-3-phosphoethanolamine (n-C18:0) + ATP + Octadecanoate (n-C18:0) -> AMP + Phosphatidylethanolamine (dioctadecanoyl, n-C18:0) + Diphosphate | cytosol | 2.3.1.40 | k141_23_21 or k141_83_49 | -
2-acyl-glycerophospho-ethanolamine acyltransferase (n-C18:1) | 2-Acyl-sn-glycero-3-phosphoethanolamine (n-C18:1) + ATP + Octadecenoate (n-C18:1) -> AMP + Phosphatidylethanolamine (dioctadec-11-enoyl, n-C18:1) + Diphosphate | cytosol | - | k141_23_21 or k141_83_49 | -
2-acyl-glycerophospho-glycerol acyltransferase (n-C16:1) | 2-Acyl-sn-glycero-3-phosphoglycerol (n-C16:1) + ATP + Hexadecenoate (n-C16:1) -> AMP + Phosphatidylglycerol (dihexadec-9-enoyl, n-C16:1) + Diphosphate | cytosol | - | k141_23_21 or k141_83_49 | -
2-acyl-glycerophospho-glycerol acyltransferase (n-C18:1) | 2-Acyl-sn-glycero-3-phosphoglycerol (n-C18:1) + ATP + Octadecenoate (n-C18:1) -> AMP + Phosphatidylglycerol (dioctadec-11-enoyl, n-C18:1) + Diphosphate | cytosol | - | k141_23_21 or k141_83_49 | -
Acyl-(acyl carrier protein):phosphate acyltransferase (C12:0) | Dodecanoyl-ACP (n-C12:0ACP) + H+ + Phosphate -> Acyl carrier protein + Dodecanoly-phosphate (n-C12:0) | cytosol | - | k141_180_48 or (k141_131_47 and k141_180_48) | -
Acyl-phosphate:glycerol-3-phosphate acyltransferase (C12:0) | Dodecanoly-phosphate (n-C12:0) + Glycerol 3-phosphate -> 1-dodecanoyl-sn-glycerol 3-phosphate + H+ + Phosphate | cytosol | - | k141_101_30 | -
1-tetradecanoyl-sn-glycerol 3-phosphate O-acyltransferase (n-C12:0) | 1-dodecanoyl-sn-glycerol 3-phosphate + Dodecanoyl-ACP (n-C12:0ACP) -> Acyl carrier protein + 1,2-didodecanoyl-sn-glycerol 3-phosphate | cytosol | 2.3.1.51 | k141_117_62 or k141_44_4 | -
CDP-diacylglycerol synthetase (n-C12:0) | CTP + H+ + 1,2-didodecanoyl-sn-glycerol 3-phosphate -> CDP-1,2-didodecanoylglycerol + Diphosphate | cytosol | 2.7.7.41 | k141_46_42 or k141_69_27 | -
Phosphatidylglycerol synthase (n-C12:0) | CDP-1,2-didodecanoylglycerol + Glycerol 3-phosphate -> CMP + H+ + Phosphatidylglycerophosphate (didodecanoyl, n-C12:0) | cytosol | 2.7.8.5 | k141_177_1 | -
Acyl-(acyl carrier protein):phosphate acyltransferase (C14:1) | H+ + Phosphate + Cis-tetradec-7-enoyl-[acyl-carrier protein] (n-C14:1) -> Acyl carrier protein + Tetradecanoyl-phosphate (n-C14:1) | cytosol | - | k141_180_48 or (k141_131_47 and k141_180_48) | -
Acyl-phosphate:glycerol-3-phosphate acyltransferase (C14:1) | Glycerol 3-phosphate + Tetradecanoyl-phosphate (n-C14:1) -> 1-tetradec-7-enoyl-sn-glycerol 3-phosphate + H+ + Phosphate | cytosol | - | k141_101_30 | -
1-tetradec-7-enoyl-sn-glycerol 3-phosphate O-acyltransferase (n-C14:1) | 1-tetradec-7-enoyl-sn-glycerol 3-phosphate + Cis-tetradec-7-enoyl-[acyl-carrier protein] (n-C14:1) -> Acyl carrier protein + 1,2-ditetradec-7-enoyl-sn-glycerol 3-phosphate | cytosol | 2.3.1.51 | k141_117_62 | -
CDP-diacylglycerol synthetase (n-C14:1) | CTP + H+ + 1,2-ditetradec-7-enoyl-sn-glycerol 3-phosphate -> CDP-1,2-ditetradec-7-enoylglycerol + Diphosphate | cytosol | 2.7.7.41 | k141_69_27 | -
Phosphatidylglycerol synthase (n-C14:1) | CDP-1,2-ditetradec-7-enoylglycerol + Glycerol 3-phosphate -> CMP + H+ + Phosphatidylglycerophosphate (ditetradec-7-enoyl, n-C14:1) | cytosol | - | k141_177_1 | -
Acyl-(acyl carrier protein):phosphate acyltransferase (C16:1) | H+ + Cis-hexadec-9-enoyl-[acyl-carrier protein] (n-C16:1) + Phosphate -> Acyl carrier protein + Hexadecanoyl-phosphate (n-C16:1) | cytosol | - | k141_180_48 or (k141_131_47 and k141_180_48) | -
Acyl-phosphate:glycerol-3-phosphate acyltransferase (C16:1) | Glycerol 3-phosphate + Hexadecanoyl-phosphate (n-C16:1) -> 1-hexadec-9-enoyl-sn-glycerol 3-phosphate + H+ + Phosphate | cytosol | - | k141_101_30 | -
1-hexadec-7-enoyl-sn-glycerol 3-phosphate O-acyltransferase (n-C16:1) | 1-hexadec-9-enoyl-sn-glycerol 3-phosphate + Cis-hexadec-9-enoyl-[acyl-carrier protein] (n-C16:1) -> Acyl carrier protein + 1,2-dihexadec-9-enoyl-sn-glycerol 3-phosphate | cytosol | 2.3.1.51 | k141_117_62 or k141_44_4 | -
CDP-diacylglycerol synthetase (n-C16:1) | CTP + H+ + 1,2-dihexadec-9-enoyl-sn-glycerol 3-phosphate -> CDP-1,2-dihexadec-9-enoylglycerol + Diphosphate | cytosol | 2.7.7.41 | k141_46_42 or k141_69_27 | -
Phosphatidylglycerol synthase (n-C16:1) | CDP-1,2-dihexadec-9-enoylglycerol + Glycerol 3-phosphate -> CMP + H+ + Phosphatidylglycerophosphate (dihexadec-9-enoyl, n-C16:1) | cytosol | 2.7.8.5 | k141_177_1 | -
Diacylglycerol kinase (n-C14:0) | 1,2-Diacyl-sn-glycerol (ditetradecanoyl, n-C14:0) + ATP -> ADP + H+ + 1,2-ditetradecanoyl-sn-glycerol 3-phosphate | cytosol | - | - | -
CDP-diacylglycerol synthetase (n-C14:0) | CTP + H+ + 1,2-ditetradecanoyl-sn-glycerol 3-phosphate -> CDP-1,2-ditetradecanoylglycerol + Diphosphate | cytosol | 2.7.7.41 | k141_46_42 or k141_69_27 | -
Phosphatidylglycerol synthase (n-C14:0) | CDP-1,2-ditetradecanoylglycerol + Glycerol 3-phosphate -> CMP + H+ + Phosphatidylglycerophosphate (ditetradecanoyl, n-C14:0) | cytosol | - | k141_177_1 | -
Phosphatidylglycerol phosphate phosphatase (n-C14:0) | H2O + Phosphatidylglycerophosphate (ditetradecanoyl, n-C14:0) -> Phosphatidylglycerol (ditetradecanoyl, n-C14:0) + Phosphate | cytosol | - | - | -
Diacylglycerol kinase (n-C16:0) | 1,2-Diacyl-sn-glycerol (dihexadecanoyl, n-C16:0) + ATP -> ADP + H+ + 1,2-dihexadecanoyl-sn-glycerol 3-phosphate | cytosol | 2.7.1.107 | - | -
CDP-diacylglycerol synthetase (n-C16:0) | CTP + H+ + 1,2-dihexadecanoyl-sn-glycerol 3-phosphate -> CDP-1,2-dihexadecanoylglycerol + Diphosphate | cytosol | 2.7.7.41 | k141_46_42 or k141_69_27 | -
CLS | CDP-1,2-dihexadecanoylglycerol + Phosphatidylglycerol (dihexadecanoyl, n-C16:0) <-> Cardiolipin (tetrahexadecanoyl, n-C16:0) + CMP + H+ | cytosol | - | - | -
Cardiolipin synthase (n-C16:0) | 2 Phosphatidylglycerol (dihexadecanoyl, n-C16:0) <-> Cardiolipin (tetrahexadecanoyl, n-C16:0) + Glycerol | cytosol | - | k141_152_5 or k141_156_86 | -
Phosphatidylglycerol synthase (n-C16:0) | CDP-1,2-dihexadecanoylglycerol + Glycerol 3-phosphate -> CMP + H+ + Phosphatidylglycerophosphate (dihexadecanoyl, n-C16:0) | cytosol | 2.7.8.5 | k141_177_1 | -
Phosphatidylglycerol phosphate phosphatase (n-C16:0) | H2O + Phosphatidylglycerophosphate (dihexadecanoyl, n-C16:0) -> Phosphatidylglycerol (dihexadecanoyl, n-C16:0) + Phosphate | cytosol | 3.1.3.27 | k141_102_18 | -
Diacylglycerol kinase (n-C18:0) | 1,2-Diacyl-sn-glycerol (dioctadecanoyl, n-C18:0) + ATP -> ADP + H+ + 1,2-dioctadecanoyl-sn-glycerol 3-phosphate | cytosol | - | - | -
CDP-diacylglycerol synthetase (n-C18:0) | CTP + H+ + 1,2-dioctadecanoyl-sn-glycerol 3-phosphate -> CDP-1,2-dioctadecanoylglycerol + Diphosphate | cytosol | 2.7.7.41 | k141_46_42 or k141_69_27 | -
Phosphatidylglycerol synthase (n-C18:0) | CDP-1,2-dioctadecanoylglycerol + Glycerol 3-phosphate -> CMP + H+ + Phosphatidylglycerophosphate (dioctadecanoyl, n-C18:0) | cytosol | 2.7.8.5 | k141_177_1 | -
Phosphatidylglycerol phosphate phosphatase (n-C18:0) | H2O + Phosphatidylglycerophosphate (dioctadecanoyl, n-C18:0) -> Phosphatidylglycerol (dioctadecanoyl, n-C18:0) + Phosphate | cytosol | 3.1.3.27 | - | -
Diacylglycerol kinase (n-C18:1) | 1,2-Diacyl-sn-glycerol (dioctadec-11-enoyl, n-C18:1) + ATP -> ADP + H+ + 1,2-dioctadec-11-enoyl-sn-glycerol 3-phosphate | cytosol | - | - | -
CDP-diacylglycerol synthetase (n-C18:1) | CTP + H+ + 1,2-dioctadec-11-enoyl-sn-glycerol 3-phosphate -> CDP-1,2-dioctadec-11-enoylglycerol + Diphosphate | cytosol | 2.7.7.41 | k141_46_42 or k141_69_27 | -
Phosphatidylglycerol synthase (n-C18:1) | CDP-1,2-dioctadec-11-enoylglycerol + Glycerol 3-phosphate -> CMP + H+ + Phosphatidylglycerophosphate (dioctadec-11-enoyl, n-C18:1) | cytosol | 2.7.8.5 | k141_177_1 | -
Glycerol 3 phosphate dehydrogenase  NAD | Dihydroxyacetone phosphate + H+ + NADH <-> Glycerol 3-phosphate + NAD+ | cytosol | 1.1.1.8, 1.1.1.94 | k141_101_67 or k141_216_39 | -
Glycerol-3-phosphate acyltransferase (C12:0) | Dodecanoyl-ACP (n-C12:0ACP) + Glycerol 3-phosphate -> 1-dodecanoyl-sn-glycerol 3-phosphate + Acyl carrier protein | cytosol | 2.3.1.15 | k141_131_47 or k141_180_48 | -
Glycerol-3-phosphate acyltransferase (C14:1) | Glycerol 3-phosphate + Cis-tetradec-7-enoyl-[acyl-carrier protein] (n-C14:1) -> 1-tetradec-7-enoyl-sn-glycerol 3-phosphate + Acyl carrier protein | cytosol | 2.3.1.15 | k141_131_47 | -
Glycerol-3-phosphate acyltransferase (C16:1) | Glycerol 3-phosphate + Cis-hexadec-9-enoyl-[acyl-carrier protein] (n-C16:1) -> 1-hexadec-9-enoyl-sn-glycerol 3-phosphate + Acyl carrier protein | cytosol | 2.3.1.15 | k141_131_47 or k141_180_48 | -
Glycerophosphodiester phosphodiesterase (Glycerophosphocholine) | Sn-Glycero-3-phosphocholine + H2O -> Choline + Glycerol 3-phosphate + H+ | cytosol | 3.1.4.2, 3.1.4.46 | k141_131_37 | -
Glycerophosphodiester phosphodiesterase (Glycerophosphoethanolamine) | Sn-Glycero-3-phosphoethanolamine + H2O -> Ethanolamine + Glycerol 3-phosphate + H+ | cytosol | 3.1.4.2, 3.1.4.46 | k141_131_37 | -
Glycerophosphodiester phosphodiesterase (Glycerophosphoserine) | Glycerophosphoserine + H2O -> Glycerol 3-phosphate + H+ + L-Serine | cytosol | 3.1.4.46 | k141_131_37 | -
Glycerophosphodiester phosphodiesterase (Glycerophosphoinositol) | Sn-Glycero-3-phospho-1-inositol + H2O -> Glycerol 3-phosphate + H+ + Myo-Inositol | cytosol | 3.1.4.44 | k141_131_37 | -
Lysophospholipase L2 (2-acylglycerophosphotidate, n-C12:0) | 2-dodecanoyl-sn-glycerol 3-phosphate + H2O -> Dodecanoate (n-C12:0) + Glycerol 3-phosphate + 2 H+ | cytosol | 3.1.1.5 | - | -
2-acyl-glycerophospho-ethanolamine acyltransferase (n-C12:0) | 2-Acyl-sn-glycero-3-phosphoethanolamine (n-C12:0) + ATP + Dodecanoate (n-C12:0) -> AMP + Phosphatidylethanolamine (didodecanoyl, n-C12:0) + Diphosphate | cytosol | - | k141_23_21 or k141_83_49 | -
2-acyl-glycerophospho-glycerol acyltransferase (n-C12:0) | 2-Acyl-sn-glycero-3-phosphoglycerol (n-C12:0) + ATP + Dodecanoate (n-C12:0) -> AMP + Phosphatidylglycerol (didodecanoyl, n-C12:0) + Diphosphate | cytosol | - | k141_23_21 or k141_83_49 | -
Lysophospholipase L2 (2-acylglycerophosphotidate, n-C14:1) | 2-tetradec-7-enoyl-sn-glycerol 3-phosphate + H2O -> Glycerol 3-phosphate + 2 H+ + Tetradecenoate (n-C14:1) | cytosol | 3.1.1.5 | - | -
2-acyl-glycerophospho-ethanolamine acyltransferase (n-C14:1) | 2-Acyl-sn-glycero-3-phosphoethanolamine (n-C14:1) + ATP + Tetradecenoate (n-C14:1) -> AMP + Phosphatidylethanolamine (ditetradec-7-enoyl, n-C14:1) + Diphosphate | cytosol | - | k141_23_21 or k141_83_49 | -
2-acyl-glycerophospho-glycerol acyltransferase (n-C14:1) | 2-Acyl-sn-glycero-3-phosphoglycerol (n-C14:1) + ATP + Tetradecenoate (n-C14:1) -> AMP + Phosphatidylglycerol (ditetradec-7-enoyl, n-C14:1) + Diphosphate | cytosol | - | k141_23_21 or k141_83_49 | -
Lysophospholipase L2 (2-acylglycerophosphoglycerol, n-C12:0) | 2-Acyl-sn-glycero-3-phosphoglycerol (n-C12:0) + H2O -> Dodecanoate (n-C12:0) + Glycerophosphoglycerol + H+ | cytosol | - | - | -
Glycerophosphodiester phosphodiesterase (Glycerophosphoglycerol) | Glycerophosphoglycerol + H2O -> Glycerol 3-phosphate + Glycerol + H+ | cytosol | 3.1.4.46 | k141_131_37 | -
Phosphatidylglycerol phosphate phosphatase (periplasm, n-C14:0) | H2O + Phosphatidylglycerophosphate (didodecanoyl, n-C12:0) -> Phosphatidylglycerol (didodecanoyl, n-C12:0) + Phosphate | periplasm | 3.1.3.27 | - | -
Phospholipase A1 (phosphatidylglycerol, n-C12:0) (periplasm) | H2O + Phosphatidylglycerol (didodecanoyl, n-C12:0) -> 2-Acyl-sn-glycero-3-phosphoglycerol (n-C12:0) + Dodecanoate (n-C12:0) + H+ | periplasm | - | - | -
Phosphatidylglycerol phosphate phosphatase (periplasm, n-C14:0) | H2O + Phosphatidylglycerophosphate (ditetradecanoyl, n-C14:0) -> Phosphatidylglycerol (ditetradecanoyl, n-C14:0) + Phosphate | periplasm | - | - | -
Cardiolipin synthase (periplasmic, n-C14:0) | 2 Phosphatidylglycerol (ditetradecanoyl, n-C14:0) <-> Cardiolipin (tetratetradecanoyl, n-C14:0) + Glycerol | periplasm | - | k141_152_5 or k141_152_52 or k141_156_86 or k141_196_2 | -
Cardiolipin hydrolase (periplasm, n-C14:0) | Cardiolipin (tetratetradecanoyl, n-C14:0) + H2O -> H+ + 1,2-ditetradecanoyl-sn-glycerol 3-phosphate + Phosphatidylglycerol (ditetradecanoyl, n-C14:0) | periplasm | - | - | -
Phosphatidate phosphatase (periplasmic, n-C14:0) | H2O + 1,2-ditetradecanoyl-sn-glycerol 3-phosphate -> 1,2-Diacyl-sn-glycerol (ditetradecanoyl, n-C14:0) + Phosphate | periplasm | - | - | -
Cardiolipin synthase (periplasmic, n-C14:1) | 2 Phosphatidylglycerol (ditetradec-7-enoyl, n-C14:1) <-> Cardiolipin (tetratetradec-7-enoyl, n-C14:1) + Glycerol | periplasm | - | k141_152_5 or k141_152_52 or k141_156_86 or k141_196_2 | -
Cardiolipin hydrolase (periplasm, n-C14:1) | Cardiolipin (tetratetradec-7-enoyl, n-C14:1) + H2O -> H+ + 1,2-ditetradec-7-enoyl-sn-glycerol 3-phosphate + Phosphatidylglycerol (ditetradec-7-enoyl, n-C14:1) | periplasm | - | - | -
Phospholipase A1 (phosphatidate, n-C14:1) (periplasm) | H2O + 1,2-ditetradec-7-enoyl-sn-glycerol 3-phosphate -> 2-tetradec-7-enoyl-sn-glycerol 3-phosphate + Tetradecenoate (n-C14:1) | periplasm | 3.1.1.32 | - | -
Phospholipase A2 (phosphatidate, n-C14:1) (periplasm) | H2O + 1,2-ditetradec-7-enoyl-sn-glycerol 3-phosphate -> 1-tetradec-7-enoyl-sn-glycerol 3-phosphate + H+ + Tetradecenoate (n-C14:1) | periplasm | 3.1.1.4 | - | -
Lysophospholipase L1 (2-acylglycerophosphotidate, n-C14:1) (periplasm) | 1-tetradec-7-enoyl-sn-glycerol 3-phosphate + H2O -> Glycerol 3-phosphate + H+ + Tetradecenoate (n-C14:1) | periplasm | 3.1.1.5 | - | -
Phospholipase A1 (phosphatidylglycerol, n-C14:1) (periplasm) | H2O + Phosphatidylglycerol (ditetradec-7-enoyl, n-C14:1) -> 2-Acyl-sn-glycero-3-phosphoglycerol (n-C14:1) + H+ + Tetradecenoate (n-C14:1) | periplasm | - | - | -
Cardiolipin synthase (periplasmic, n-C16:0) | 2 Phosphatidylglycerol (dihexadecanoyl, n-C16:0) <-> Cardiolipin (tetrahexadecanoyl, n-C16:0) + Glycerol | periplasm | - | k141_152_5 or k141_152_52 or k141_156_86 or k141_196_2 | -
Cardiolipin hydrolase (periplasm, n-C16:0) | Cardiolipin (tetrahexadecanoyl, n-C16:0) + H2O -> H+ + 1,2-dihexadecanoyl-sn-glycerol 3-phosphate + Phosphatidylglycerol (dihexadecanoyl, n-C16:0) | periplasm | - | - | -
Phosphatidate phosphatase (periplasmic, n-C16:0) | H2O + 1,2-dihexadecanoyl-sn-glycerol 3-phosphate -> 1,2-Diacyl-sn-glycerol (dihexadecanoyl, n-C16:0) + Phosphate | periplasm | 3.1.3.4 | - | -
Cardiolipin synthase (periplasmic, n-C16:1) | 2 Phosphatidylglycerol (dihexadec-9-enoyl, n-C16:1) <-> Cardiolipin (tetrahexadec-9-enoyl, n-C16:1) + Glycerol | periplasm | - | k141_152_5 or k141_152_52 or k141_156_86 or k141_196_2 | -
Cardiolipin hydrolase (periplasm, n-C16:1) | Cardiolipin (tetrahexadec-9-enoyl, n-C16:1) + H2O -> H+ + 1,2-dihexadec-9-enoyl-sn-glycerol 3-phosphate + Phosphatidylglycerol (dihexadec-9-enoyl, n-C16:1) | periplasm | - | - | -
Phospholipase A2 (phosphatidate, n-C16:1) (periplasm) | H2O + 1,2-dihexadec-9-enoyl-sn-glycerol 3-phosphate -> 1-hexadec-9-enoyl-sn-glycerol 3-phosphate + H+ + Hexadecenoate (n-C16:1) | periplasm | - | - | -
Lysophospholipase L1 (2-acylglycerophosphotidate, n-C16:1) (periplasm) | 1-hexadec-9-enoyl-sn-glycerol 3-phosphate + H2O -> Glycerol 3-phosphate + H+ + Hexadecenoate (n-C16:1) | periplasm | - | - | -
Phospholipase A1 (phosphatidylglycerol, n-C16:1) (periplasm) | H2O + Phosphatidylglycerol (dihexadec-9-enoyl, n-C16:1) -> 2-Acyl-sn-glycero-3-phosphoglycerol (n-C16:1) + H+ + Hexadecenoate (n-C16:1) | periplasm | - | - | -
Cardiolipin synthase (periplasmic, n-C18:0) | 2 Phosphatidylglycerol (dioctadecanoyl, n-C18:0) <-> Cardiolipin (tetraoctadecanoyl, n-C18:0) + Glycerol | periplasm | - | k141_152_5 or k141_152_52 or k141_156_86 or k141_196_2 | -
Cardiolipin hydrolase (periplasm, n-C18:0) | Cardiolipin (tetraoctadecanoyl, n-C18:0) + H2O -> H+ + 1,2-dioctadecanoyl-sn-glycerol 3-phosphate + Phosphatidylglycerol (dioctadecanoyl, n-C18:0) | periplasm | - | - | -
Phosphatidate phosphatase (periplasmic, n-C18:0) | H2O + 1,2-dioctadecanoyl-sn-glycerol 3-phosphate -> 1,2-Diacyl-sn-glycerol (dioctadecanoyl, n-C18:0) + Phosphate | periplasm | - | - | -
Cardiolipin synthase (periplasmic, n-C18:1) | 2 Phosphatidylglycerol (dioctadec-11-enoyl, n-C18:1) <-> Cardiolipin (tetraoctadec-11-enoyl, n-C18:1) + Glycerol | periplasm | - | k141_152_5 or k141_152_52 or k141_156_86 or k141_196_2 | -
Cardiolipin hydrolase (periplasm, n-C18:1) | Cardiolipin (tetraoctadec-11-enoyl, n-C18:1) + H2O -> H+ + 1,2-dioctadec-11-enoyl-sn-glycerol 3-phosphate + Phosphatidylglycerol (dioctadec-11-enoyl, n-C18:1) | periplasm | - | - | -
Phosphatidate phosphatase (periplasmic, n-C18:1) | H2O + 1,2-dioctadec-11-enoyl-sn-glycerol 3-phosphate -> 1,2-Diacyl-sn-glycerol (dioctadec-11-enoyl, n-C18:1) + Phosphate | periplasm | - | - | -
Phospholipase A1  phosphatidylglycerol  n C181   periplasm | H2O + Phosphatidylglycerol (dioctadec-11-enoyl, n-C18:1) -> 2-Acyl-sn-glycero-3-phosphoglycerol (n-C18:1) + H+ + Vaccenic acid | periplasm | - | - | -
Phosphatidylglycerol phosphate phosphatase (periplasm, n-C14:1) | H2O + Phosphatidylglycerophosphate (ditetradec-7-enoyl, n-C14:1) -> Phosphatidylglycerol (ditetradec-7-enoyl, n-C14:1) + Phosphate | periplasm | - | - | -
Phosphatidylglycerol phosphate phosphatase (periplasm, n-C16:0) | H2O + Phosphatidylglycerophosphate (dihexadecanoyl, n-C16:0) -> Phosphatidylglycerol (dihexadecanoyl, n-C16:0) + Phosphate | periplasm | 3.1.3.27 | - | -
Phosphatidylglycerol phosphate phosphatase (periplasm, n-C16:1) | H2O + Phosphatidylglycerophosphate (dihexadec-9-enoyl, n-C16:1) -> Phosphatidylglycerol (dihexadec-9-enoyl, n-C16:1) + Phosphate | periplasm | 3.1.3.27 | - | -
Phosphatidylglycerol phosphate phosphatase (periplasm, n-C18:0) | H2O + Phosphatidylglycerophosphate (dioctadecanoyl, n-C18:0) -> Phosphatidylglycerol (dioctadecanoyl, n-C18:0) + Phosphate | periplasm | 3.1.3.27 | - | -
Phosphatidylglycerol phosphate phosphatase (periplasm, n-C18:1) | H2O + Phosphatidylglycerophosphate (dioctadec-11-enoyl, n-C18:1) -> Phosphatidylglycerol (dioctadec-11-enoyl, n-C18:1) + Phosphate | periplasm | 3.1.3.27 | - | -
Phospholipase A1 (phosphatidate, n-C12:0) (periplasm) | H2O + 1,2-didodecanoyl-sn-glycerol 3-phosphate -> 2-dodecanoyl-sn-glycerol 3-phosphate + Dodecanoate (n-C12:0) | periplasm | 3.1.1.32 | - | -
Phospholipase A1 (phosphatidylethanolamine, n-C12:0) (periplasm) | H2O + Phosphatidylethanolamine (didodecanoyl, n-C12:0) -> 2-Acyl-sn-glycero-3-phosphoethanolamine (n-C12:0) + Dodecanoate (n-C12:0) + H+ | periplasm | - | - | -
Phospholipase A1 (phosphatidylethanolamine, n-C14:0) (periplasm) | H2O + Phosphatidylethanolamine (ditetradecanoyl, n-C14:0) -> 2-Acyl-sn-glycero-3-phosphoethanolamine (n-C14:0) + H+ + Tetradecanoate (n-C14:0) | periplasm | - | - | -
Phospholipase A1 (phosphatidylethanolamine, n-C14:1) (periplasm) | H2O + Phosphatidylethanolamine (ditetradec-7-enoyl, n-C14:1) -> 2-Acyl-sn-glycero-3-phosphoethanolamine (n-C14:1) + H+ + Tetradecenoate (n-C14:1) | periplasm | - | - | -
Phospholipase A1 (phosphatidylethanolamine, n-C16:0) (periplasm) | H2O + Phosphatidylethanolamine (dihexadecanoyl, n-C16:0) -> 2-Acyl-sn-glycero-3-phosphoethanolamine (n-C16:0) + H+ + Hexadecanoate (n-C16:0) | periplasm | 3.1.1.32 | - | -
Phospholipase A1 (phosphatidylethanolamine, n-C16:1) (periplasm) | H2O + Phosphatidylethanolamine (dihexadec-9enoyl, n-C16:1) -> 2-Acyl-sn-glycero-3-phosphoethanolamine (n-C16:1) + H+ + Hexadecenoate (n-C16:1) | periplasm | - | - | -
Phospholipase A1 (phosphatidylethanolamine, n-C18:0) (periplasm) | H2O + Phosphatidylethanolamine (dioctadecanoyl, n-C18:0) -> 2-Acyl-sn-glycero-3-phosphoethanolamine (n-C18:0) + H+ + Octadecanoate (n-C18:0) | periplasm | 3.1.1.32 | - | -
Phospholipase A1 (phosphatidylethanolamine, n-C18:1) (periplasm) | H2O + Phosphatidylethanolamine (dioctadec-11-enoyl, n-C18:1) -> 2-Acyl-sn-glycero-3-phosphoethanolamine (n-C18:1) + H+ + Octadecenoate (n-C18:1) | periplasm | - | - | -